filtered-Reactions.tbl (DriesClose/Validation-PaRMMoSaHN): genome-scale metabolic model of an organism or community that the file does not name (continued)
- sucrose degradation I (sucrose phosphotransferase): 3, 2
- CMP-legionaminate biosynthesis I: 3, 2
- PWY3O-1743: 3, 2
- glucosylglycerol biosynthesis: 3, 2
- reductive acetyl coenzyme A pathway I (homoacetogenic bacteria): 3, 2
- formate assimilation into 5,10-methylenetetrahydrofolate: 3, 2
- LWP-GS: 3, 2
- uracil degradation I (reductive): 3, 1
- thymine degradation: 3, 1
- aliphatic glucosinolate biosynthesis, side chain elongation cycle: 3, 1
- L-alanine biosynthesis I: 3, 1
- L-isoleucine biosynthesis V: 3, 1
- L-leucine degradation IV (Stickland reaction): 3, 1
- L-valine degradation III (oxidative Stickland reaction): 3, 1
- PWY-8184: 3, 1
- L-leucine degradation V (oxidative Stickland reaction): 3, 1
- methylerythritol phosphate pathway I: 3, 3
- methylerythritol phosphate pathway II: 3, 3
- L-lysine degradation I: 3, 1
- L-lysine degradation X: 3, 1
- L-threonine biosynthesis: 3, 2
- trehalose biosynthesis IV: 3, 4
- stellatic acid biosynthesis: 3, 1
- D-galactarate degradation I: 3, 2
- D-glucarate degradation I: 3, 2
- pyrimidine ribonucleosides salvage II: 3, 1
- L-lyxose degradation: 3, 3
- suberin monomers biosynthesis: 3, 1
- chlorogenic acid biosynthesis I: 3, 1
- curcuminoid biosynthesis: 3, 1
- coumarins biosynthesis (engineered): 3, 1
- avenanthramide biosynthesis: 3, 1
- glucose degradation (oxidative): 3, 2
- choline biosynthesis I: 3, 1
- phosphatidylcholine biosynthesis III: 3, 1
- phosphatidylcholine biosynthesis IV: 3, 1
- pyrimidine deoxyribonucleotide phosphorylation: 3, 3
- allantoin degradation to ureidoglycolate I (urea producing): 3, 1
- allantoin degradation to ureidoglycolate II (ammonia producing): 3, 1
- amygdalin and prunasin degradation: 3, 1
- C20 prostanoid biosynthesis: 3, 4
- cyanide detoxification I: 3, 2
- cyanide degradation: 3, 2
- phosphopantothenate biosynthesis II: 3, 1
- tetrahydromethanopterin biosynthesis: 3, 2
- thiazole component of thiamine diphosphate biosynthesis II: 3, 5
- thiazole component of thiamine diphosphate biosynthesis I: 3, 5
- THIAZOLE-SYN-GS1: 3, 5
- L-ascorbate biosynthesis VI (engineered pathway): 3, 3
- menaquinol-7 biosynthesis: 3, 1
- menaquinol-10 biosynthesis: 3, 1
- menaquinol-11 biosynthesis: 3, 1
- menaquinol-12 biosynthesis: 3, 1
- menaquinol-13 biosynthesis: 3, 1
- menaquinol-8 biosynthesis: 3, 1
- menaquinol-9 biosynthesis: 3, 1
- menaquinol-6 biosynthesis: 3, 1
- menaquinol-4 biosynthesis I: 3, 1
- thioredoxin pathway: 3, 1
- biotin-carboxyl carrier protein assembly: 3, 4
- 3-hydroxypropanoate cycle: 3, 4
- glyoxylate assimilation: 3, 4
- NADH to cytochrome bd oxidase electron transfer II: 3, 5
- lipoate biosynthesis and incorporation II: 3, 1
- lipoate salvage I: 3, 1
- lipoate salvage II: 3, 1
- pyruvate to cytochrome bd oxidase electron transfer: 3, 4
- oleandomycin activation/inactivation: 2, 16
- PWY2B4Q-9: 2, 16
- PWY-8421: 2, 16
- PWY-8422: 2, 16
- PWY-8423: 2, 16
- arsenate detoxification I: 2, 20
- PI-ABC-TRANS: 2, 20
- NA-F0F1ATPSYN: 2, 16
- NAD biosynthesis from 2-amino-3-carboxymuconate semialdehyde: 2, 1
- flavin biosynthesis IV (mammalian): 2, 1
- L-methionine degradation I (to L-homocysteine): 2, 1
- 2'-deoxymugineic acid phytosiderophore biosynthesis: 2, 1
- S-adenosyl-L-methionine biosynthesis: 2, 1
- SO4ASSIM-PWY2: 2, 1
- reductive monocarboxylic acid cycle: 2, 1
- L-carnitine degradation III: 2, 2
- chitin degradation to ethanol: 2, 2
- L-malate degradation II: 2, 2
- gentisate degradation II: 2, 4
- hypoglycin biosynthesis: 2, 3
- sulfoacetaldehyde degradation I: 2, 3
- sulfolactate degradation II: 2, 3
- methanogenesis from acetate: 2, 3
- gallate degradation III (anaerobic): 2, 3
- acetate and ATP formation from acetyl-CoA I: 2, 3
- pyruvate fermentation to acetate II: 2, 3
- pyruvate fermentation to hexanol (engineered): 2, 2
- acetoacetate degradation (to acetyl CoA): 2, 2
- pyruvate fermentation to butanoate: 2, 2
- L-glutamate degradation V (via hydroxyglutarate): 2, 2
- glutaryl-CoA degradation: 2, 2
- pyruvate fermentation to acetone: 2, 2
- ketolysis: 2, 2
- isopropanol biosynthesis (engineered): 2, 2
- 2-methylpropene degradation: 2, 2
- methyl tert-butyl ether degradation: 2, 2
- L-glutamine degradation I: 2, 2
- L-glutamate biosynthesis I: 2, 2
- ethylene biosynthesis III (microbes): 2, 2
- purine nucleobases degradation I (anaerobic): 2, 3
- 3-dehydroquinate biosynthesis II (archaea): 2, 2
- spermidine biosynthesis II: 2, 2
- grixazone biosynthesis: 2, 2
- L-methionine biosynthesis IV: 2, 2
- cremeomycin biosynthesis: 2, 2
- PWY-6559-2: 2, 2
- L-asparagine biosynthesis I: 2, 1
- CMP phosphorylation: 2, 2
- L-ornithine degradation II (Stickland reaction): 2, 4
- PWY-8187: 2, 4
- UTP and CTP dephosphorylation II: 2, 1
- L-serine biosynthesis II: 2, 1
- N-3-oxalyl-L-2,3-diaminopropanoate biosynthesis: 2, 3
- (S)-reticuline biosynthesis I: 2, 3
- L-tryptophan degradation VIII (to tryptophol): 2, 3
- L-tyrosine degradation II: 2, 3
- 4-hydroxybenzoate biosynthesis I (eukaryotes): 2, 3
- 4-hydroxyphenylpyruvate biosynthesis: 2, 3
- L-tyrosine degradation IV (to 4-methylphenol): 2, 3
- atromentin biosynthesis: 2, 3
- L-tyrosine degradation V (Stickland reaction): 2, 3
- indole-3-acetate biosynthesis VI (bacteria): 2, 3
- L-tryptophan degradation IV (via indole-3-lactate): 2, 3
- L-tyrosine degradation I: 2, 3
- PWY-8017-2: 2, 3
- L-histidine degradation V: 2, 4
- pyruvate fermentation to lactate: 2, 4
- mannitol degradation I: 2, 1
- fructose 2,6-bisphosphate biosynthesis: 2, 1
- chitin degradation I (archaea): 2, 1
- D-mannose degradation I: 2, 1
- mannitol biosynthesis: 2, 1
- beta-(1,4)-mannan degradation: 2, 1
- beta-1,4-D-mannosyl-N-acetyl-D-glucosamine degradation: 2, 1
- urea degradation I: 2, 1
- 2-methylcitrate cycle I: 2, 2
- 2-methylcitrate cycle II: 2, 2
- glycine biosynthesis I: 2, 1
- glycine betaine degradation II (mammalian): 2, 1
- acridone alkaloid biosynthesis: 2, 2
- 4-hydroxy-2(1H)-quinolone biosynthesis: 2, 2
- phospholipid remodeling (phosphatidylethanolamine, yeast): 2, 3
- phosphatidylcholine resynthesis via glycerophosphocholine: 2, 3
- PRPP biosynthesis: 2, 2
- ribose phosphorylation: 2, 1
- galactitol degradation: 2, 4
- canavanine biosynthesis: 2, 2
- L-arginine degradation IV (arginine decarboxylase/agmatine deiminase pathway): 2, 1
- putrescine biosynthesis II: 2, 1
- putrescine degradation I: 2, 1
- formaldehyde oxidation VII (THF pathway): 2, 1
- Rapoport-Luebering glycolytic shunt: 2, 1
- 4-deoxy-L-threo-hex-4-enopyranuronate degradation: 2, 1
- alginate degradation: 2, 1
- 3,6-anhydro-alpha-L-galactopyranose degradation: 2, 1
- 2-deoxy-D-glucose 6-phosphate degradation: 2, 1
- xylitol degradation: 2, 3
- tetrahydrofolate biosynthesis II: 2, 1
- trans, trans-farnesyl diphosphate biosynthesis: 2, 1
- 4-aminobenzoate biosynthesis: 2, 5
- L-tyrosine biosynthesis II: 2, 2
- L-phenylalanine biosynthesis II: 2, 2
- L-tyrosine biosynthesis III: 2, 2
- 3-dehydroquinate biosynthesis I: 2, 3
- capsaicin biosynthesis: 2, 1
- scopoletin biosynthesis: 2, 1
- phenylpropanoids methylation (ice plant): 2, 1
- methyl phomopsenoate biosynthesis: 2, 1
- Entner-Doudoroff shunt: 2, 1
- fructose degradation: 2, 3
- N-acetylneuraminate and N-acetylmannosamine degradation I: 2, 1
- dTDP-D-forosamine biosynthesis: 2, 2
- dTDP-D-desosamine biosynthesis: 2, 2
- dTDP-3-acetamido-alpha-D-fucose biosynthesis: 2, 2
- dTDP-D-olivose, dTDP-D-oliose and dTDP-D-mycarose biosynthesis: 2, 2
- dTDP-L-olivose biosynthesis: 2, 2
- dTDP-L-mycarose biosynthesis: 2, 2
- dTDP-L-megosamine biosynthesis: 2, 2
- dTDP-4-O-demethyl-beta-L-noviose biosynthesis: 2, 2
- dTDP-D-beta-fucofuranose biosynthesis: 2, 2
- dTDP-N-acetylthomosamine biosynthesis: 2, 2
- dTDP-N-acetylviosamine biosynthesis: 2, 2
- dTDP-3-acetamido-3,6-dideoxy-alpha-D-glucose biosynthesis: 2, 2
- dTDP-6-deoxy-alpha-D-allose biosynthesis: 2, 2
- dTDP-alpha-D-mycaminose biosynthesis: 2, 2
- dTDP-beta-L-4-epi-vancosamine biosynthesis: 2, 2
- dTDP-beta-L-digitoxose biosynthesis: 2, 2
- dTDP-D-ravidosamine and dTDP-4-acetyl-D-ravidosamine biosynthesis: 2, 2
- dTDP-L-daunosamine biosynthesis: 2, 2
- dTDP-sibirosamine biosynthesis: 2, 2
- glycerol degradation III: 2, 1
- heme degradation I: 2, 1
- coenzyme A biosynthesis III (archaea): 2, 2
- L-arginine degradation IX (arginine:pyruvate transaminase pathway): 2, 5
- phytate degradation I: 2, 3
- hydroxymethylpyrimidine salvage: 2, 1
- 6-hydroxymethyl-dihydropterin diphosphate biosynthesis II (Methanocaldococcus): 2, 1
- 6-hydroxymethyl-dihydropterin diphosphate biosynthesis V (Pyrococcus): 2, 1
- morphine biosynthesis: 2, 4
- L-rhamnose degradation II: 2, 1
- L-rhamnose degradation III: 2, 1
- L-cysteine biosynthesis IX (Trichomonas vaginalis): 2, 1
- phytosterol biosynthesis (plants): 2, 1
- 24-epi-campesterol, fucosterol, and clionasterol biosynthesis (diatoms): 2, 1
- ergosterol biosynthesis I: 2, 1
- formaldehyde oxidation III (mycothiol-dependent): 2, 0
- formaldehyde oxidation V (bacillithiol-dependent): 2, 0
- mycothiol oxidation: 2, 1
- formaldehyde oxidation II (glutathione-dependent): 2, 1
- protein S-nitrosylation and denitrosylation: 2, 1
- vitamin E biosynthesis (tocopherols): 2, 1
- vitamin E biosynthesis (tocotrienols): 2, 1
- candicidin biosynthesis: 2, 2
- succinate to cytochrome bd oxidase electron transfer: 2, 2
- glycogen biosynthesis II (from UDP-D-Glucose): 2, 1
- iso-bile acids biosynthesis II: 2, 1
- L-alanine biosynthesis III: 2, 3
- molybdopterin biosynthesis: 2, 3
- [2Fe-2S] iron-sulfur cluster biosynthesis: 2, 3
- tRNA-uridine 2-thiolation and selenation (bacteria): 2, 3
- bis(guanylyl molybdopterin) cofactor sulfurylation: 2, 3
- cytidylyl molybdenum cofactor sulfurylation: 2, 3
- heme b biosynthesis IV (Gram-positive bacteria): 2, 2
- alkylnitronates degradation: 1, 1
- BACTERIOFERRITIN-PWY: 1, 1
- L-glutamate biosynthesis IV: 1, 2
- L-glutamine degradation II: 1, 2
- guadinomine B biosynthesis: 1, 1
- adenine and adenosine salvage VI: 1, 0
- acetyl-CoA biosynthesis II (NADP-dependent pyruvate dehydrogenase): 1, 1
- D-malate degradation: 1, 1
- methylgallate degradation: 1, 2
- protocatechuate degradation I (meta-cleavage pathway): 1, 2
- L-glutamate biosynthesis III: 1, 2
- L-alanine degradation II (to D-lactate): 1, 1
- L-alanine degradation III: 1, 1
- L-alanine biosynthesis II: 1, 1
- PWY-8189: 1, 1
- FeMo cofactor biosynthesis: 1, 0
- oxalate degradation IV: 1, 1
- superoxide radicals degradation: 1, 1
- UDP-alpha-D-glucose biosynthesis I: 1, 1
- glycine degradation (Stickland reaction): 1, 2
- incomplete reductive TCA cycle: 1, 1
- glycine betaine biosynthesis IV (from glycine): 1, 1
- glycine biosynthesis III: 1, 2
- L-alanine degradation I: 1, 1
- ansatrienin biosynthesis: 1, 1
- PWY-8072: 1, 1
- UDP-N-acetyl-D-galactosamine biosynthesis I: 1, 2
- teichuronic acid biosynthesis (B. subtilis 168): 1, 2
- L-asparagine degradation I: 1, 1
- PWY-8402: 1, 1
- 5,6-dimethylbenzimidazole biosynthesis I (aerobic): 1, 1
- roseoflavin biosynthesis: 1, 1
- PWY4: 1, 1
- D-cycloserine biosynthesis: 1, 1
- L-cysteine biosynthesis VII (from S-sulfo-L-cysteine): 1, 1
- jadomycin biosynthesis: 1, 2
- L-cysteine degradation II: 1, 3
- phenylacetate degradation I (aerobic): 1, 2
- benzoyl-CoA degradation I (aerobic): 1, 2
- adipate biosynthesis: 1, 2
- adipate degradation: 1, 2
- 3-oxoadipate degradation: 1, 2
- 4-methylcatechol degradation (ortho cleavage): 1, 2
- phosphatidate biosynthesis (yeast): 1, 1
- PWY-8359: 1, 1
- pyruvate fermentation to propanoate I: 1, 1
- pyrimidine nucleobases salvage I: 1, 2
- glycerol degradation V: 1, 4
- prenylated FMNH2 biosynthesis: 1, 1
- type IV lipoteichoic acid biosynthesis (S. pneumoniae): 1, 1
- cell-surface glycoconjugate-linked phosphocholine biosynthesis: 1, 1
- 2-deoxy-D-ribose degradation I: 1, 1
- D-tagatose degradation: 1, 1
- aldoxime degradation: 1, 1
- CMP-2-keto-3-deoxy-D-glycero-D-galacto-nononate biosynthesis: 1, 1
- L-citrulline degradation: 1, 3
- S-methyl-5'-thioadenosine degradation IV: 1, 1
- S-methyl-5'-thioadenosine degradation I: 1, 1
- aminopropanol phosphate biosynthesis II: 1, 1
- L-threonine degradation III (to methylglyoxal): 1, 1
- L-threonine degradation II: 1, 1
- UDP-beta-L-arabinose biosynthesis I (from UDP-alpha-D-xylose): 1, 1
- methylamine degradation II: 1, 1
- myo-inositol degradation I: 1, 1
- D-arabitol degradation: 1, 2
- L-histidine degradation III: 1, 1
- tetrahydrofolate salvage from 5,10-methenyltetrahydrofolate: 1, 1
- geranyl diphosphate biosynthesis: 1, 1
- (3S)-linalool biosynthesis: 1, 1
- linalool biosynthesis I: 1, 1
- ipsdienol biosynthesis: 1, 1
- viridicatumtoxin biosynthesis: 1, 1
- (3R)-linalool biosynthesis: 1, 1
- taurine degradation III: 1, 1
- vitamin B6 degradation: 1, 1
- chloramphenicol biosynthesis: 1, 5
- 2,3-dihydroxybenzoate biosynthesis: 1, 1
- salicylate biosynthesis I: 1, 1
- salicylate biosynthesis II: 1, 1
- 3-dimethylallyl-4-hydroxybenzoate biosynthesis: 1, 1
- D-gluconate degradation: 1, 2
- L-idonate degradation: 1, 2
- sorbitol biosynthesis II: 1, 2
- L-lysine degradation XI (mammalian): 1, 2
- L-lysine degradation V: 1, 2
- L-lysine degradation II (L-pipecolate pathway): 1, 2
- ferrichrome A biosynthesis: 1, 1
- geranylgeranyl diphosphate biosynthesis: 1, 1
- fusicoccin A biosynthesis: 1, 1
- plaunotol biosynthesis: 1, 1
- paspaline biosynthesis: 1, 1
- brassicicene C biosynthesis: 1, 1
- ophiobolin F biosynthesis: 1, 1
- mevalonate degradation: 1, 1
- base-degraded thiamine salvage: 1, 1
- flavonoid biosynthesis: 1, 0
- xanthohumol biosynthesis: 1, 0
- chlorogenic acid biosynthesis II: 1, 0
- phaselate biosynthesis: 1, 0
- ferulate degradation: 1, 0
- caffeoylglucarate biosynthesis: 1, 0
- 6-gingerol analog biosynthesis (engineered): 1, 0
- umbelliferone biosynthesis: 1, 0
- 4-coumarate degradation (anaerobic): 1, 0
- naringenin biosynthesis (engineered): 1, 0
- hydroxycinnamate sugar acid ester biosynthesis: 1, 0
- Amaryllidacea alkaloids biosynthesis: 1, 0
- flavonoid di-C-glucosylation: 1, 0
- 4-coumarate degradation (aerobic): 1, 0
- trans-caffeate degradation (aerobic): 1, 0
- L-lysine degradation III: 1, 1
- L-lysine degradation IV: 1, 1
- (S,S)-butanediol degradation: 1, 1
- (S,S)-butanediol biosynthesis: 1, 1
- D-xylose degradation III: 1, 1
- D-xylose degradation IV: 1, 1
- D-xylose degradation V: 1, 1
- D-xylose degradation VI: 1, 1
- sphingosine and sphingosine-1-phosphate metabolism: 1, 2
- phosphopantothenate biosynthesis III (archaebacteria): 1, 1
- L-arabinose degradation III: 1, 1
- L-arabinose degradation IV: 1, 1
- L-arabinose degradation V: 1, 1
- menthol biosynthesis: 1, 1
- L-tryptophan degradation X (mammalian, via tryptamine): 1, 1
- phenylmercury acetate degradation: 1, 3
- L-ascorbate biosynthesis III: 1, 1
- 2-keto-L-gulonate biosynthesis: 1, 1
- D-altritol and galactitol degradation: 1, 1
- (R,R)-butanediol degradation: 1, 1
- (R,R)-butanediol biosynthesis: 1, 1
- 5-hydroxymethylfurfural degradation: 1, 1
- furfural degradation: 1, 1
- gallate biosynthesis: 1, 1
- quinate degradation I: 1, 1
- beta-pyrazole-1-ylalanine biosynthesis: 1, 2
- L-arginine degradation VIII (arginine oxidase pathway): 1, 3
- L-arginine degradation XII: 1, 3
- D-arabinose degradation I: 1, 1
- fucose degradation: 1, 1
- protocatechuate degradation II (ortho-cleavage pathway): 1, 1
- nylon-6 oligomer degradation: 1, 1
- 2,5-xylenol and 3,5-xylenol degradation: 1, 3
- mimosine biosynthesis: 1, 2
- L-arginine degradation II (AST pathway): 1, 1
- 4-amino-2-methyl-5-diphosphomethylpyrimidine biosynthesis: 1, 1
- leukotriene biosynthesis: 1, 2
- gliotoxin biosynthesis: 1, 2
- peptido-conjugates in tissue regeneration biosynthesis: 1, 2
- arachidonate metabolites biosynthesis: 1, 2
- adenosylcobinamide-GDP biosynthesis from cobyrinate a,c-diamide: 1, 1
- 4-toluenesulfonate degradation I: 1, 1
- cyclohexanol degradation: 1, 1
- clavulanate biosynthesis: 1, 2
- 4-aminobenzoate biosynthesis II: 1, 1
- two-component alkanesulfonate monooxygenase: 1, 1
- bacterial bioluminescence: 1, 1
- L-ascorbate degradation I (bacterial, anaerobic): 1, 1
- L-ascorbate degradation II (bacterial, aerobic): 1, 1
- pyoverdine I biosynthesis: 1, 1
- rhizobactin 1021 biosynthesis: 1, 1
- ectoine degradation: 1, 1
- baumannoferrin biosynthesis: 1, 1
- mycobactin biosynthesis: 1, 2
- fatty acid biosynthesis (plant mitochondria): 1, 2
- mupirocin biosynthesis: 1, 2
- bryostatin biosynthesis: 1, 2
- pederin biosynthesis: 1, 2
- PWY-8438: 1, 2
- L-glutamate biosynthesis V: 1, 1
- photosynthesis light reactions: 1, 1
- NADPH to cytochrome c oxidase via plastocyanin: 1, 1
- PYR-ACCOA-FROX: 1, 1
- acyl carrier protein activation: 1, 1
- acyl carrier protein metabolism: 1, 1
- petrobactin biosynthesis: 1, 1
- NADH to cytochrome bo oxidase electron transfer II: 1, 3
- nitrate reduction VIIIb (dissimilatory): 1, 3
- aerobic respiration II (cytochrome c) (yeast): 1, 3
- menaquinol-4 biosynthesis II: 1, 3
- starch degradation IV: 1, 2
- L-selenocysteine biosynthesis I (bacteria): 1, 1
- L-selenocysteine biosynthesis II (archaea and eukaryotes): 1, 1
- queuosine biosynthesis: 1, 1
- queuosine biosynthesis III (queuosine salvage): 1, 1
- L-cysteine biosynthesis II (tRNA-dependent): 1, 1
- galactolipid biosynthesis I: 1, 1
- galactolipid biosynthesis II: 1, 1
- gala-series glycosphingolipids biosynthesis: 1, 1
- alpha-diglucosyldiacylglycerol biosynthesis: 1, 1
- tetrapyrrole biosynthesis I (from glutamate): 1, 1
- polymyxin resistance: 1, 1
- L-ascorbate biosynthesis I (L-galactose pathway): 1, 1
- nicotinate degradation III: 1, 1
- enterobacterial common antigen biosynthesis: 1, 1
- H. pylori 26695 O-antigen biosynthesis: 1, 1
- Escherichia coli serotype O:86 O antigen biosynthesis: 1, 1
- Escherichia coli serotype O:104 O antigen biosynthesis: 1, 1
- Escherichia coli serotype O:9a O antigen biosynthesis: 1, 1
- Escherichia coli serotype O:77/Salmonella enterica serotype O:6,14 O antigen biosynthesis: 1, 1
- Salmonella enterica serotype O:18 O antigen biosynthesis: 1, 1
- Salmonella enterica serotype O:6,7 O antigen biosynthesis: 1, 1
- Escherichia coli serotype O:15 O antigen biosynthesis: 1, 1
- Escherichia coli serotype O:7 O antigen biosynthesis: 1, 1
- Escherichia coli serotype O:8 O antigen biosynthesis: 1, 1
- Escherichia coli serotype O:55/Salmonella enterica serotype O:50 O antigen biosynthesis: 1, 1
- Escherichia coli serotype O:56 O antigen biosynthesis: 1, 1
- Escherichia coli serotype O:107 O antigen biosynthesis: 1, 1
- Escherichia coli serotype O:117 O antigen biosynthesis: 1, 1
- Escherichia coli serotype O:111/Salmonella enterica serotype O:35 O antigen biosynthesis: 1, 1
- Escherichia coli serotype O:128 O antigen biosynthesis: 1, 1
- Escherichia coli serotype O:157/Salmonella enterica serotype O:30 O antigen biosynthesis: 1, 1
- Escherichia coli serotype O:152 O antigen biosynthesis: 1, 1
- Salmonella enterica serotype O:13 O antigen biosynthesis: 1, 1
- Escherichia coli serotype O:127 O antigen biosynthesis: 1, 1
- Shigella boydii serotype 6 O antigen biosynthesis: 1, 1
- Escherichia coli serotype O:169 O antigen biosynthesis: 1, 1
- Escherichia coli serotype O:183/Shigella boydii serotype O:10 O antigen biosynthesis: 1, 1
- Escherichia coli serotype O:21/Salmonella enterica serotype O:38 O antigen biosynthesis: 1, 1
- Salmonella enterica serotype O:39 O antigen biosynthesis: 1, 1
- Escherichia coli serotype O:71/Salmonella enterica serotype O:28ac O antigen biosynthesis: 1, 1
- Escherichia coli serotype O:51/Salmonella enterica serotype O:57 O antigen biosynthesis: 1, 1
- Escherichia coli serotype O:177 O antigen biosynthesis: 1, 1
- Escherichia coli serotype O:9 O antigen biosynthesis: 1, 1
- Escherichia coli serotype O:2 O antigen biosynthesis: 1, 1
- Escherichia coli serotype O:50 O antigen biosynthesis: 1, 1
- Escherichia coli serotype O:149/Shigella boydii serotype O1 O antigen biosynthesis: 1, 1
- Escherichia coli serotype O:52 O antigen biosynthesis: 1, 1
- Escherichia coli serotype O:49 O antigen biosynthesis: 1, 1
- 2-O-alpha-mannosyl-D-glycerate degradation: 1, 1
- pyruvate to cytochrome bo oxidase electron transfer: 1, 2
- acetoin degradation: 1, 1
- L-malate degradation I: 1, 1
- 4-toluenecarboxylate degradation: 1, 1
- matairesinol biosynthesis: 1, 1
- sesamin biosynthesis: 1, 1
- gossypol biosynthesis: 1, 1
- justicidin B biosynthesis: 1, 1
- L-homomethionine biosynthesis: 1, 1
- dimethylsulfoniopropanoate biosynthesis III (algae and phytoplankton): 1, 1
- conversion of succinate to propanoate: 1, 1
- crotonyl-CoA/ethylmalonyl-CoA/hydroxybutyryl-CoA cycle (engineered): 1, 1
- succinate fermentation to butanoate: 1, 1
- INULIN-DEGRADATION: 1, 3
- sulfoquinovose degradation I: 1, 1
- sulfoquinovose degradation VI: 1, 1
- (1,4)-beta-D-xylan degradation: 1, 1

Biomass reaction Bacterial Gram-positive biomass reaction: 36.5027 H2O + 0.0051655 TPP + 0.0051655 Riboflavin + 0.00729445 Fe2+ + 0.00729445 fe3 + 41.3099 ATP + 0.0051655 NAD + 0.302882 L-Glutamate + 0.302882 L-Glutamine + 0.0051655 GSH + 0.0051655 NADP + 0.0051655 CoA + 0.0434227 UTP + 0.0051655 FAD + 0.0051655 Pyridoxal phosphate + 0.131708 L-Methionine + 0.0051655 S-Adenosyl-L-methionine + 0.25153 L-Serine + 0.310489 L-Alanine + 0.065235 GTP + 0.172124 L-Aspartate + 0.475006 Glycine + 0.37563 L-Lysine + 0.172124 L-Asparagine + 0.00729445 Sulfate + 0.224427 L-Arginine + 0.0401912 CTP + 0.063239 L-Tryptophan + 0.204457 L-Phenylalanine + 0.128855 L-Tyrosine + 0.0660919 L-Cysteine + 0.0051655 Tetrahydrofolate + 0.0051655 10-Formyltetrahydrofolate + 0.216819 L-Threonine + 0.403208 L-Leucine + 0.0142772 dATP + 0.0051655 Putrescine + 0.0950963 L-Histidine + 0.357086 L-Valine + 0.0277901 dGTP + 0.0142772 TTP + 0.313818 L-Isoleucine + 0.0277901 dCTP + 0.00189232 Bactoprenyl diphosphate + 0.0051655 Heme + 0.00729445 Mn2+ + 0.00729445 Zn2+ + 0.186864 L-Proline + 0.00729445 Co2+ + 0.0051655 Spermidine + 0.0051655 ACP + 0.00729445 Ca2+ + 0.00729445 Cu2+ + 0.00729445 K+ + 0.00729445 Cl- + 0.00729445 Mg + 0.0051655 5-Methyltetrahydrofolate + 0.0051655 Calomide + 0.0051655 Siroheme + 0.00868943 Phosphatidylglycerol dioctadecanoyl + 0.00868943 Stearoylcardiolipin (B. subtilis) + 0.00868943 Diisoheptadecanoylphosphatidylglycerol + 0.00868943 Isoheptadecanoylcardiolipin (B. subtilis) + 0.00868943 Dianteisoheptadecanoylphosphatidylglycerol + 0.00868943 Anteisoheptadecanoylcardiolipin (B. subtilis) + 0.00868943 phosphatidylethanolamine dioctadecanoyl + 0.00868943 Dianteisoheptadecanoylphosphatidylethanolamine + 0.00868943 Diisoheptadecanoylphosphatidylethanolamine + 0.00189232 tcam + 0.00189232 Peptidoglycan polymer (n subunits) + 0.00189232 glycerol teichoic acid (n=45), linked, unsubstituted + 0.00189232 glycerol teichoic acid (n=45), linked, D-ala substituted + 0.00189232 glycerol teichoic acid (n=45), linked, glucose substituted + 0.00189232 Stearoyllipoteichoic acid (n=24), linked, unsubstituted + 0.00189232 Isoheptadecanoyllipoteichoic acid (n=24), linked, unsubstituted + 0.00189232 Anteisoheptadecanoyllipoteichoic acid (n=24), linked, unsubstituted + 0.00189232 Stearoyllipoteichoic acid (n=24), linked, glucose substituted + 0.00189232 Isoheptadecanoyllipoteichoic acid (n=24), linked, glucose substituted + 0.00189232 Anteisoheptadecanoyllipoteichoic acid (n=24), linked, glucose substituted + 0.00189232 Stearoyllipoteichoic acid (n=24), linked, N-acetyl-D-glucosamine + 0.00189232 Isoheptadecanoyllipoteichoic acid (n=24), linked, N-acetyl-D-glucosamine + 0.00189232 Anteisoheptadecanoyllipoteichoic acid (n=24), linked, N-acetyl-D-glucosamine + 0.00189232 Stearoyllipoteichoic acid (n=24), linked, D-alanine substituted + 0.00189232 Isoheptadecanoyllipoteichoic acid (n=24), linked, D-alanine substituted + 0.00189232 Anteisoheptadecanoyllipoteichoic acid (n=24), linked, D-alanine substituted => 0.285899 PPi + 41.2497 Phosphate + 41.257 H+ + 41.257 ADP + 0.0051655 apo-ACP + 0.0051655 Dimethylbenzimidazole + 0.0051655 Cobinamide + 0.00756929 Peptidoglycan polymer (n-1 subunits) + Biomass